EMBL GEMs Catabacter hongkongensis HKU16: Inorganic Ion Transport and Metabolism
Organism: Catabacter hongkongensis HKU16
17 reactions and 12 genes.
The model file names no subsystems; reactions are grouped by the subsystem or pathway that their identifiers have in BiGG, VMH, KEGG or MetaCyc, so a group may be only a fragment of its pathway.

reaction | equation | compartment | EC | gene rule | PMID
CD2tpp: Cadmium (+2) transport in via permease (no H+) | Cadmium [periplasm] -> Cadmium [cytosol] | several | - | WP_046443505.1 | -
CLt3_2pp: Chloride transport out via proton antiport (2:1) (periplasm) | H+ [cytosol] + 2 Chloride [periplasm] -> 2 Chloride [cytosol] + H+ [periplasm] | several | - | WP_046443093.1 or WP_046443220.1 | -
FEROpp: Ferroxidase | 4 Fe2+ + 4 H+ + O2 -> 4 Fe3+ + 2 H2O | periplasm | 1.16.3.1 | - | -
Kabcpp: Potassium ABC transporter (periplasm) | ATP [cytosol] + H2O [cytosol] + Potassium [periplasm] -> ADP [cytosol] + H+ [cytosol] + Potassium [cytosol] + Phosphate [cytosol] | several | 3.6.3.12 | WP_046443897.1 and WP_046443898.1 and WP_046443899.1 | -
MG2t3_2pp: Magnesium (Mg+2) transport in/out via proton antiport (periplasm) | 2 H+ [cytosol] + Magnesium [periplasm] <-> Magnesium [cytosol] + 2 H+ [periplasm] | several | - | - | -
MG2uabcpp: Magnesium (Mg+2) ABC transporter (ubtake, periplasm) | ATP [cytosol] + H2O [cytosol] + Magnesium [periplasm] -> ADP [cytosol] + H+ [cytosol] + Magnesium [cytosol] + Phosphate [cytosol] | several | 3.6.3.2 | WP_046443586.1 or WP_082103607.1 | -
MN2tpp: Manganese transport in via permease (no H+) | Mn2+ [periplasm] -> Mn2+ [cytosol] | several | - | WP_046443505.1 | -
NAt3pp: Sodium transport out via proton antiport (cytoplasm to periplasm) | Sodium [cytosol] + H+ [periplasm] -> H+ [cytosol] + Sodium [periplasm] | several | - | WP_046444007.1 | -
NH4tpp: Ammonia reversible transport (periplasm) | Ammonium [periplasm] <-> Ammonium [cytosol] | several | - | none (spontaneous) | -
O2tpp: O2 transport via diffusion (periplasm) | O2 [periplasm] <-> O2 [cytosol] | several | - | none (spontaneous) | -
PIt2rpp: Phosphate reversible transport via symport (periplasm) | H+ [periplasm] + Phosphate [periplasm] <-> H+ [cytosol] + Phosphate [cytosol] | several | - | WP_046444108.1 | -
CU2abcpp: Copper (Cu+2) ABC transporter (periplasm) | ATP [cytosol] + Cu2+ [cytosol] + H2O [cytosol] -> ADP [cytosol] + H+ [cytosol] + Phosphate [cytosol] + Cu2+ [periplasm] | several | 3.6.3.4 | WP_052740376.1 | -
CU2tpp: Copper transport in via permease (no H+) | Cu2+ [periplasm] -> Cu2+ [cytosol] | several | - | WP_046443505.1 | -
NI2t3pp: Nickle (Ni+2) transport out via proton antiport (periplasm) | Nickel [cytosol] + H+ [periplasm] -> H+ [cytosol] + Nickel [periplasm] | several | - | - | -
NI2uabcpp: Nickel transport via ABC system (uptake, periplasm) | ATP [cytosol] + H2O [cytosol] + Nickel [periplasm] -> ADP [cytosol] + H+ [cytosol] + Nickel [cytosol] + Phosphate [cytosol] | several | 3.6.3.24 | WP_082103607.1 | -
ZN2abcpp: Zinc (Zn+2) ABC transporter, efflux (periplasm) | ATP [cytosol] + H2O [cytosol] + Zinc [cytosol] -> ADP [cytosol] + H+ [cytosol] + Phosphate [cytosol] + Zinc [periplasm] | several | 3.6.3.5 | WP_082103383.1 | -
ZN2tpp: Zinc transport in via permease (no H+) | Zinc [periplasm] -> Zinc [cytosol] | several | - | WP_046443505.1 | -